One subsystem of AGORA2 Escherichia coli 96 0427, a genome-scale metabolic model of Escherichia coli 96 0427, version 2.01: 35 reactions and 68 genes.

1. S-(2-Hydroxyacyl)glutathione hydrolase
   Water + S-(2-Hydroxyacyl)glutathione <-> 2-Hydroxy carboxylate + Reduced glutathione  (cytosol)
   Genes: WP_000286494.1

2. Lactoylglutathione Lyase, EC 4.4.1.5
   Reduced glutathione + methylglyoxal -> (R)-S-lactoylglutathionate(1-)  (cytosol)
   Genes: BB96_RS14020 or WP_001237796.1

3. Hydroxyacylglutathione Hydrolase, EC 3.1.2.6
   Water + (R)-S-lactoylglutathionate(1-) -> Reduced glutathione + proton + D-lactate  (cytosol)
   Genes: (BB96_RS23275 or WP_001052715.1) or WP_000286494.1

4. D-Lactate dehydrogenase irreversible, EC 1.1.2.4, 1.1.2.5
   2 Ferricytochrome c + D-lactate -> 2 Ferrocytochrome C + 2 proton + Pyruvate  (cytosol)
   Genes: BB96_RS15465 or WP_000097342.1 or BB96_RS11295

5. 2-aceto-2-hydroxybutanoate synthase, EC 2.2.1.6
   2-Oxobutanoate + proton + Pyruvate -> (S)-2-Aceto-2-hydroxybutanoate + Carbon dioxide  (cytosol)
   Genes: WP_000168421.1 or WP_000751612.1

6. 4-hydroxy-2-oxohexanoate pyruvate-lyase (propanal-forming)
   Propanal + Pyruvate <-> 4-Hydroxy-2-oxohexanoate  (cytosol)
   Genes: WP_001013510.1 or BB96_RS22395

7. D-Lactate Dehydrogenase, EC 1.1.1.28
   D-lactate + Nicotinamide adenine dinucleotide <-> proton + Nicotinamide adenine dinucleotide - reduced + Pyruvate  (cytosol)
   Genes: (BB96_RS11295 or WP_000097342.1 or BB96_RS15465) or (BB96_RS15465 or WP_000097342.1 or BB96_RS11295)

8. pyruvate formate lyase, EC 2.3.1.54
   Coenzyme A + Pyruvate -> Acetyl-CoA + Formate  (cytosol)
   Genes: (BB96_RS06495 or BB96_RS02220) or (BB96_RS19995 or BB96_RS02215 or BB96_RS19600)

9. acetaldehyde dehydrogenase (acetylating), EC 1.2.1.10
   Acetaldehyde + Coenzyme A + Nicotinamide adenine dinucleotide <-> Acetyl-CoA + proton + Nicotinamide adenine dinucleotide - reduced  (cytosol)
   Genes: BB96_RS16590 or BB96_RS09610 or WP_000044300.1

10. Acetyl-CoA:carbon-dioxide ligase (ADP-forming), EC 6.4.1.2
   Acetyl-CoA + Carboxybiotin-carboxyl-carrier protein -> Holocarboxylase (biotin covalent bound to Lys residue of apoC) + Malonyl-CoA  (cytosol)
   Genes: BB96_RS23415 and BB96_RS10405

11. Pyruvate-flavodoxin oxidoreductase (EC 1.2.7.-), EC 1.2.7.1
   Acetyl-CoA + Carbon dioxide + Reduced ferredoxin <-> Coenzyme A + Oxidized ferredoxin + proton + Pyruvate  (cytosol)
   Genes: BB96_RS15475

12. pyruvate oxidase, EC 1.2.2.2
   Water + Pyruvate + Ubiquinone-8 -> Acetate + Carbon dioxide + Ubiquinol-8  (cytosol)
   Genes: BB96_RS19740

13. acetate kinase, EC 2.7.2.1
   Acetate + ATP <-> Acetyl phosphate + ADP  (cytosol)
   Genes: (BB96_RS10505 or BB96_RS06490 or WP_000095707.1) or (WP_001301837.1 or BB96_RS06490)

14. acylphosphatase (2), EC 3.6.1.7
   Acetyl phosphate + Water -> Acetate + proton + hydrogenphosphate  (cytosol)
   Genes: BB96_RS19295

15. Pyrophosphate:acetate phosphotransferase
   Acetate + Diphosphate -> Acetyl phosphate + hydrogenphosphate  (cytosol)
   Genes: BB96_RS22570 or WP_000855395.1 or WP_000661633.1 or WP_000038002.1 or BB96_RS21545

16. phosphotransacetylase, EC 2.3.1.8
   Acetyl-CoA + hydrogenphosphate <-> Acetyl phosphate + Coenzyme A  (cytosol)
   Genes: WP_000582946.1 or BB96_RS10500 or WP_000086716.1

17. pyruvate oxidase, EC 1.2.3.3
   proton + O2 + hydrogenphosphate + Pyruvate -> Acetyl phosphate + Carbon dioxide + Hydrogen peroxide  (cytosol)
   Genes: WP_000815358.1

18. Formate-hydrogen lyase, EC 1.2.1.2, 1.12.1.2
   Formate + proton -> Carbon dioxide + Hydrogen  (cytosol)

19. D-lactate dehydrogenase, EC 1.1.2.4
   D-lactate + Ubiquinone-8 -> Pyruvate + Ubiquinol-8  (cytosol)
   Genes: BB96_RS11295 or BB96_RS15465 or WP_000097342.1

20. aldehyde dehydrogenase (aminoacetaldehyde, nad[c]), EC 1.2.1.3
   Aminoacetaldehyde + Water + Nicotinamide adenine dinucleotide <-> Glycine + 2 proton + Nicotinamide adenine dinucleotide - reduced  (cytosol)
   Genes: WP_000048659.1 or WP_001075665.1 or WP_000115947.1 or WP_000153502.1 or WP_001301920.1

21. (R)-Acetoin racemase
   (R)-Acetoin <-> (S)-Acetoin  (cytosol)
   Genes: WP_000816280.1 or BB96_RS05345

22. 2-Oxogluterate synthase, EC 1.2.4.2, 1.8.1.4, 2.3.1.61
   Carbon dioxide + Nicotinamide adenine dinucleotide - reduced + Succinyl-CoA -> 2-Oxoglutarate + Coenzyme A + Nicotinamide adenine dinucleotide  (cytosol)
   Genes: BB96_RS20710 or BB96_RS20705

23. alcohol dehydrogenase (glycerol), EC 1.1.1.1
   D-Glyceraldehyde + proton + Nicotinamide adenine dinucleotide - reduced <-> Glycerol + Nicotinamide adenine dinucleotide  (cytosol)
   Genes: (BB96_RS04145 or BB96_RS15095 or BB96_RS22530 or BB96_RS16590 or BB96_RS00680) or WP_001186359.1

24. Alcohol Dehydrogenase (L-Lactaldehyde), EC 1.1.1.21, 1.1.1.6
   (S)-lactaldehyde + Nicotinamide adenine dinucleotide -> proton + methylglyoxal + Nicotinamide adenine dinucleotide - reduced  (cytosol)
   Genes: WP_001186359.1

25. Lactaldehyde Dehydrogenase, EC 1.2.1.22
   Water + (S)-lactaldehyde + Nicotinamide adenine dinucleotide -> 2 proton + L-lactate + Nicotinamide adenine dinucleotide - reduced  (cytosol)
   Genes: BB96_RS04155 or BB96_RS15385

26. S lactate acetaldehyde lyase formate forming
   L-lactate -> Acetaldehyde + Formate  (cytosol)
   Genes: BB96_RS00210

27. L-Lactate dehydrogenase, irreversible
   2 Ferricytochrome c + L-lactate -> 2 Ferrocytochrome C + 2 proton + Pyruvate  (cytosol)
   Genes: BB96_RS04070

28. L-Lactate dehydrogenase (ubiquinone), EC 1.1.2.3
   L-lactate + Ubiquinone-8 -> Pyruvate + Ubiquinol-8  (cytosol)
   Genes: BB96_RS04070

29. L-Lactate dehydrogenase (menaquinone), EC 1.1.2.3
   L-lactate + Menaquinone 8 -> Menaquinol 8 + Pyruvate  (cytosol)
   Genes: BB96_RS04070

30. Lactaldehyde reductase (glycolaldehyde)
   glycolaldehyde + proton + Nicotinamide adenine dinucleotide - reduced <-> 1,2-Ethanediol + Nicotinamide adenine dinucleotide  (cytosol)
   Genes: WP_000013588.1 or BB96_RS08080

31. Malic Enzyme (NADP), EC 1.1.1.40
   L-malate + Nicotinamide adenine dinucleotide phosphate -> Carbon dioxide + Nicotinamide adenine dinucleotide phosphate - reduced + Pyruvate  (cytosol)
   Genes: BB96_RS09570

32. Dihydroxyacetone phosphotransferase, EC 2.7.1.121
   glycerone + Phosphoenolpyruvate -> Dihydroxyacetone phosphate + Pyruvate  (cytosol)
   Genes: BB96_RS16795 or BB96_RS16795 or BB96_RS16795 or BB96_RS16790 or BB96_RS16795 or BB96_RS16785

33. Methylglyoxal Synthase, EC 4.2.3.3
   Dihydroxyacetone phosphate -> methylglyoxal + hydrogenphosphate  (cytosol)
   Genes: BB96_RS19320 or WP_000424181.1

34. phosphoenolpyruvate carboxylase, EC 4.1.1.31
   Carbon dioxide + Water + Phosphoenolpyruvate -> proton + Oxaloacetate + hydrogenphosphate  (cytosol)
   Genes: BB96_RS02195 or WP_001005582.1

35. Pyrophosphate:oxaloacetate carboxy-lyase (transphosphorylating)
   Oxaloacetate + Diphosphate -> Carbon dioxide + Phosphoenolpyruvate + hydrogenphosphate  (cytosol)
   Genes: WP_000122080.1 or BB96_RS07450

Genes: WP_000286494.1, WP_000048659.1, WP_001075665.1, WP_000115947.1, WP_000153502.1, WP_001301920.1, BB96_RS16590, BB96_RS09610, WP_000044300.1, BB96_RS23415, BB96_RS10405, WP_000168421.1, WP_000751612.1, BB96_RS10505, BB96_RS06490, WP_000095707.1, WP_001301837.1, WP_000816280.1, BB96_RS05345, BB96_RS19295, BB96_RS20710, BB96_RS20705, BB96_RS04145, BB96_RS15095, BB96_RS22530, BB96_RS00680, WP_001186359.1, BB96_RS16795, BB96_RS16790, BB96_RS16785, BB96_RS15465, WP_000097342.1, BB96_RS11295, BB96_RS23275, WP_001052715.1, WP_001013510.1, BB96_RS22395, BB96_RS00210, BB96_RS04155, BB96_RS15385, WP_000013588.1, BB96_RS08080, BB96_RS14020, WP_001237796.1, BB96_RS04070, BB96_RS09570, BB96_RS19320, WP_000424181.1, BB96_RS06495, BB96_RS02220, BB96_RS19995, BB96_RS02215, BB96_RS19600, BB96_RS15475, BB96_RS19740, BB96_RS02195, WP_001005582.1, BB96_RS22570, WP_000855395.1, WP_000661633.1, WP_000038002.1, BB96_RS21545, WP_000122080.1, BB96_RS07450, WP_000582946.1, BB96_RS10500, WP_000086716.1, WP_000815358.1

Subsystem: Pyruvate metabolism